Organism: Homo sapiens

## Associated metabolites
TG(22:0/22:5(4Z,7Z,10Z,13Z,16Z)/O-18:0) (PMID 12235169); TG(22:0/18:3(9Z,12Z,15Z)/22:0) (PMID 12235169); TG(22:0/18:3(9Z,12Z,15Z)/24:0) (PMID 12235169); TG(22:0/18:3(9Z,12Z,15Z)/14:1(9Z)) (PMID 12235169); TG(22:0/18:3(9Z,12Z,15Z)/16:1(9Z)) (PMID 12235169); TG(22:0/18:3(9Z,12Z,15Z)/18:1(11Z)) (PMID 12235169); TG(22:0/18:3(9Z,12Z,15Z)/18:1(9Z)) (PMID 12235169); TG(22:0/18:3(9Z,12Z,15Z)/20:1(11Z)) (PMID 12235169); TG(22:0/18:3(9Z,12Z,15Z)/20:3(5Z,8Z,11Z)) (PMID 12235169); TG(22:0/18:3(9Z,12Z,15Z)/22:1(13Z)) (PMID 12235169); TG(22:0/18:3(9Z,12Z,15Z)/24:1(15Z)) (PMID 12235169); TG(22:0/18:3(9Z,12Z,15Z)/18:2(9Z,12Z)) (PMID 12235169); TG(22:0/18:3(9Z,12Z,15Z)/18:3(6Z,9Z,12Z)) (PMID 12235169); TG(22:0/18:3(9Z,12Z,15Z)/20:2n6) (PMID 12235169); TG(22:0/18:3(9Z,12Z,15Z)/20:3n6) (PMID 12235169); TG(22:0/18:3(9Z,12Z,15Z)/20:4(5Z,8Z,11Z,14Z)) (PMID 12235169); TG(22:0/18:3(9Z,12Z,15Z)/22:2(13Z,16Z)) (PMID 12235169); TG(22:0/18:3(9Z,12Z,15Z)/22:4(7Z,10Z,13Z,16Z)) (PMID 12235169); TG(22:0/18:3(9Z,12Z,15Z)/22:5(4Z,7Z,10Z,13Z,16Z)) (PMID 12235169); TG(22:0/18:3(9Z,12Z,15Z)/18:3(9Z,12Z,15Z)) (PMID 12235169); TG(22:0/18:3(9Z,12Z,15Z)/18:4(6Z,9Z,12Z,15Z)) (PMID 12235169); TG(22:0/18:3(9Z,12Z,15Z)/20:4(8Z,11Z,14Z,17Z)) (PMID 12235169); TG(22:0/18:3(9Z,12Z,15Z)/20:5(5Z,8Z,11Z,14Z,17Z)) (PMID 12235169); TG(22:0/18:3(9Z,12Z,15Z)/22:5(7Z,10Z,13Z,16Z,19Z)) (PMID 12235169); TG(22:0/18:3(9Z,12Z,15Z)/22:6(4Z,7Z,10Z,13Z,16Z,19Z)) (PMID 12235169); TG(22:0/18:3(9Z,12Z,15Z)/O-18:0) (PMID 12235169); TG(22:0/18:4(6Z,9Z,12Z,15Z)/22:0) (PMID 12235169); TG(22:0/18:4(6Z,9Z,12Z,15Z)/24:0) (PMID 12235169); TG(22:0/18:4(6Z,9Z,12Z,15Z)/14:1(9Z)) (PMID 12235169); TG(22:0/18:4(6Z,9Z,12Z,15Z)/16:1(9Z)) (PMID 12235169); TG(22:0/18:4(6Z,9Z,12Z,15Z)/18:1(11Z)) (PMID 12235169); TG(22:0/18:4(6Z,9Z,12Z,15Z)/18:1(9Z)) (PMID 12235169); TG(22:0/18:4(6Z,9Z,12Z,15Z)/20:1(11Z)) (PMID 12235169); TG(22:0/18:4(6Z,9Z,12Z,15Z)/20:3(5Z,8Z,11Z)) (PMID 12235169); TG(22:0/18:4(6Z,9Z,12Z,15Z)/22:1(13Z)) (PMID 12235169); TG(22:0/18:4(6Z,9Z,12Z,15Z)/24:1(15Z)) (PMID 12235169); TG(22:0/18:4(6Z,9Z,12Z,15Z)/18:2(9Z,12Z)) (PMID 12235169); TG(22:0/18:4(6Z,9Z,12Z,15Z)/18:3(6Z,9Z,12Z)) (PMID 12235169); TG(22:0/18:4(6Z,9Z,12Z,15Z)/20:2n6) (PMID 12235169); TG(22:0/18:4(6Z,9Z,12Z,15Z)/20:3n6) (PMID 12235169); TG(22:0/18:4(6Z,9Z,12Z,15Z)/20:4(5Z,8Z,11Z,14Z)) (PMID 12235169); TG(22:0/18:4(6Z,9Z,12Z,15Z)/22:2(13Z,16Z)) (PMID 12235169); TG(22:0/18:4(6Z,9Z,12Z,15Z)/22:4(7Z,10Z,13Z,16Z)) (PMID 12235169); TG(22:0/18:4(6Z,9Z,12Z,15Z)/22:5(4Z,7Z,10Z,13Z,16Z)) (PMID 12235169); TG(22:0/18:4(6Z,9Z,12Z,15Z)/18:3(9Z,12Z,15Z)) (PMID 12235169); TG(22:0/18:4(6Z,9Z,12Z,15Z)/18:4(6Z,9Z,12Z,15Z)) (PMID 12235169); TG(22:0/18:4(6Z,9Z,12Z,15Z)/20:4(8Z,11Z,14Z,17Z)) (PMID 12235169); TG(22:0/18:4(6Z,9Z,12Z,15Z)/20:5(5Z,8Z,11Z,14Z,17Z)) (PMID 12235169); TG(22:0/18:4(6Z,9Z,12Z,15Z)/22:5(7Z,10Z,13Z,16Z,19Z)) (PMID 12235169); TG(22:0/18:4(6Z,9Z,12Z,15Z)/22:6(4Z,7Z,10Z,13Z,16Z,19Z)) (PMID 12235169); TG(22:0/18:4(6Z,9Z,12Z,15Z)/O-18:0) (PMID 12235169); TG(22:0/20:4(8Z,11Z,14Z,17Z)/22:0) (PMID 12235169); TG(22:0/20:4(8Z,11Z,14Z,17Z)/24:0) (PMID 12235169); TG(22:0/20:4(8Z,11Z,14Z,17Z)/14:1(9Z)) (PMID 12235169); TG(22:0/20:4(8Z,11Z,14Z,17Z)/16:1(9Z)) (PMID 12235169); TG(22:0/20:4(8Z,11Z,14Z,17Z)/18:1(11Z)) (PMID 12235169); TG(22:0/20:4(8Z,11Z,14Z,17Z)/18:1(9Z)) (PMID 12235169); TG(22:0/20:4(8Z,11Z,14Z,17Z)/20:1(11Z)) (PMID 12235169); TG(22:0/20:4(8Z,11Z,14Z,17Z)/20:3(5Z,8Z,11Z)) (PMID 12235169); TG(22:0/20:4(8Z,11Z,14Z,17Z)/22:1(13Z)) (PMID 12235169); TG(22:0/20:4(8Z,11Z,14Z,17Z)/24:1(15Z)) (PMID 12235169); TG(22:0/20:4(8Z,11Z,14Z,17Z)/18:2(9Z,12Z)) (PMID 12235169); TG(22:0/20:4(8Z,11Z,14Z,17Z)/18:3(6Z,9Z,12Z)) (PMID 12235169); TG(22:0/20:4(8Z,11Z,14Z,17Z)/20:2n6) (PMID 12235169); TG(22:0/20:4(8Z,11Z,14Z,17Z)/20:3n6) (PMID 12235169); TG(22:0/20:4(8Z,11Z,14Z,17Z)/20:4(5Z,8Z,11Z,14Z)) (PMID 12235169); TG(22:0/20:4(8Z,11Z,14Z,17Z)/22:2(13Z,16Z)) (PMID 12235169); TG(22:0/20:4(8Z,11Z,14Z,17Z)/22:4(7Z,10Z,13Z,16Z)) (PMID 12235169); TG(22:0/20:4(8Z,11Z,14Z,17Z)/22:5(4Z,7Z,10Z,13Z,16Z)) (PMID 12235169); TG(22:0/20:4(8Z,11Z,14Z,17Z)/18:3(9Z,12Z,15Z)) (PMID 12235169); TG(22:0/20:4(8Z,11Z,14Z,17Z)/18:4(6Z,9Z,12Z,15Z)) (PMID 12235169); TG(22:0/20:4(8Z,11Z,14Z,17Z)/20:4(8Z,11Z,14Z,17Z)) (PMID 12235169); TG(22:0/20:4(8Z,11Z,14Z,17Z)/20:5(5Z,8Z,11Z,14Z,17Z)) (PMID 12235169); TG(22:0/20:4(8Z,11Z,14Z,17Z)/22:5(7Z,10Z,13Z,16Z,19Z)) (PMID 12235169); TG(22:0/20:4(8Z,11Z,14Z,17Z)/22:6(4Z,7Z,10Z,13Z,16Z,19Z)) (PMID 12235169); TG(22:0/20:4(8Z,11Z,14Z,17Z)/O-18:0) (PMID 12235169); TG(22:0/20:5(5Z,8Z,11Z,14Z,17Z)/22:0) (PMID 12235169); TG(22:0/20:5(5Z,8Z,11Z,14Z,17Z)/24:0) (PMID 12235169); TG(22:0/20:5(5Z,8Z,11Z,14Z,17Z)/14:1(9Z)) (PMID 12235169); TG(22:0/20:5(5Z,8Z,11Z,14Z,17Z)/16:1(9Z)) (PMID 12235169); TG(22:0/20:5(5Z,8Z,11Z,14Z,17Z)/18:1(11Z)) (PMID 12235169); TG(22:0/20:5(5Z,8Z,11Z,14Z,17Z)/18:1(9Z)) (PMID 12235169); TG(22:0/20:5(5Z,8Z,11Z,14Z,17Z)/20:1(11Z)) (PMID 12235169); TG(22:0/20:5(5Z,8Z,11Z,14Z,17Z)/20:3(5Z,8Z,11Z)) (PMID 12235169); TG(22:0/20:5(5Z,8Z,11Z,14Z,17Z)/22:1(13Z)) (PMID 12235169); TG(22:0/20:5(5Z,8Z,11Z,14Z,17Z)/24:1(15Z)) (PMID 12235169); TG(22:0/20:5(5Z,8Z,11Z,14Z,17Z)/18:2(9Z,12Z)) (PMID 12235169); TG(22:0/20:5(5Z,8Z,11Z,14Z,17Z)/18:3(6Z,9Z,12Z)) (PMID 12235169); TG(22:0/20:5(5Z,8Z,11Z,14Z,17Z)/20:2n6) (PMID 12235169); TG(22:0/20:5(5Z,8Z,11Z,14Z,17Z)/20:3n6) (PMID 12235169); TG(22:0/20:5(5Z,8Z,11Z,14Z,17Z)/20:4(5Z,8Z,11Z,14Z)) (PMID 12235169); TG(22:0/20:5(5Z,8Z,11Z,14Z,17Z)/22:2(13Z,16Z)) (PMID 12235169); TG(22:0/20:5(5Z,8Z,11Z,14Z,17Z)/22:4(7Z,10Z,13Z,16Z)) (PMID 12235169); TG(22:0/20:5(5Z,8Z,11Z,14Z,17Z)/22:5(4Z,7Z,10Z,13Z,16Z)) (PMID 12235169); TG(22:0/20:5(5Z,8Z,11Z,14Z,17Z)/18:3(9Z,12Z,15Z)) (PMID 12235169); TG(22:0/20:5(5Z,8Z,11Z,14Z,17Z)/18:4(6Z,9Z,12Z,15Z)) (PMID 12235169); TG(22:0/20:5(5Z,8Z,11Z,14Z,17Z)/20:4(8Z,11Z,14Z,17Z)) (PMID 12235169); TG(22:0/20:5(5Z,8Z,11Z,14Z,17Z)/20:5(5Z,8Z,11Z,14Z,17Z)) (PMID 12235169); TG(22:0/20:5(5Z,8Z,11Z,14Z,17Z)/22:5(7Z,10Z,13Z,16Z,19Z)) (PMID 12235169); TG(22:0/20:5(5Z,8Z,11Z,14Z,17Z)/22:6(4Z,7Z,10Z,13Z,16Z,19Z)) (PMID 12235169); TG(22:0/20:5(5Z,8Z,11Z,14Z,17Z)/O-18:0) (PMID 12235169); TG(22:0/22:5(7Z,10Z,13Z,16Z,19Z)/22:0) (PMID 12235169); TG(22:0/22:5(7Z,10Z,13Z,16Z,19Z)/24:0) (PMID 12235169); TG(22:0/22:5(7Z,10Z,13Z,16Z,19Z)/14:1(9Z)) (PMID 12235169); TG(22:0/22:5(7Z,10Z,13Z,16Z,19Z)/16:1(9Z)) (PMID 12235169); TG(22:0/22:5(7Z,10Z,13Z,16Z,19Z)/18:1(11Z)) (PMID 12235169); TG(22:0/22:5(7Z,10Z,13Z,16Z,19Z)/18:1(9Z)) (PMID 12235169); TG(22:0/22:5(7Z,10Z,13Z,16Z,19Z)/20:1(11Z)) (PMID 12235169); TG(22:0/22:5(7Z,10Z,13Z,16Z,19Z)/20:3(5Z,8Z,11Z)) (PMID 12235169); TG(22:0/22:5(7Z,10Z,13Z,16Z,19Z)/22:1(13Z)) (PMID 12235169); TG(22:0/22:5(7Z,10Z,13Z,16Z,19Z)/24:1(15Z)) (PMID 12235169); TG(22:0/22:5(7Z,10Z,13Z,16Z,19Z)/18:2(9Z,12Z)) (PMID 12235169); TG(22:0/22:5(7Z,10Z,13Z,16Z,19Z)/18:3(6Z,9Z,12Z)) (PMID 12235169); TG(22:0/22:5(7Z,10Z,13Z,16Z,19Z)/20:2n6) (PMID 12235169); TG(22:0/22:5(7Z,10Z,13Z,16Z,19Z)/20:3n6) (PMID 12235169); TG(22:0/22:5(7Z,10Z,13Z,16Z,19Z)/20:4(5Z,8Z,11Z,14Z)) (PMID 12235169); TG(22:0/22:5(7Z,10Z,13Z,16Z,19Z)/22:2(13Z,16Z)) (PMID 12235169); TG(22:0/22:5(7Z,10Z,13Z,16Z,19Z)/22:4(7Z,10Z,13Z,16Z)) (PMID 12235169); TG(22:0/22:5(7Z,10Z,13Z,16Z,19Z)/22:5(4Z,7Z,10Z,13Z,16Z)) (PMID 12235169); TG(22:0/22:5(7Z,10Z,13Z,16Z,19Z)/18:3(9Z,12Z,15Z)) (PMID 12235169); TG(22:0/22:5(7Z,10Z,13Z,16Z,19Z)/18:4(6Z,9Z,12Z,15Z)) (PMID 12235169); TG(22:0/22:5(7Z,10Z,13Z,16Z,19Z)/20:4(8Z,11Z,14Z,17Z)) (PMID 12235169); TG(22:0/22:5(7Z,10Z,13Z,16Z,19Z)/20:5(5Z,8Z,11Z,14Z,17Z)) (PMID 12235169); TG(22:0/22:5(7Z,10Z,13Z,16Z,19Z)/22:5(7Z,10Z,13Z,16Z,19Z)) (PMID 12235169); TG(22:0/22:5(7Z,10Z,13Z,16Z,19Z)/22:6(4Z,7Z,10Z,13Z,16Z,19Z)) (PMID 12235169); TG(22:0/22:5(7Z,10Z,13Z,16Z,19Z)/O-18:0) (PMID 12235169); TG(22:0/22:6(4Z,7Z,10Z,13Z,16Z,19Z)/22:0) (PMID 12235169); TG(22:0/22:6(4Z,7Z,10Z,13Z,16Z,19Z)/24:0) (PMID 12235169); TG(22:0/22:6(4Z,7Z,10Z,13Z,16Z,19Z)/14:1(9Z)) (PMID 12235169); TG(22:0/22:6(4Z,7Z,10Z,13Z,16Z,19Z)/16:1(9Z)) (PMID 12235169); TG(22:0/22:6(4Z,7Z,10Z,13Z,16Z,19Z)/18:1(11Z)) (PMID 12235169); TG(22:0/22:6(4Z,7Z,10Z,13Z,16Z,19Z)/18:1(9Z)) (PMID 12235169); TG(22:0/22:6(4Z,7Z,10Z,13Z,16Z,19Z)/20:1(11Z)) (PMID 12235169); TG(22:0/22:6(4Z,7Z,10Z,13Z,16Z,19Z)/20:3(5Z,8Z,11Z)) (PMID 12235169); TG(22:0/22:6(4Z,7Z,10Z,13Z,16Z,19Z)/22:1(13Z)) (PMID 12235169); TG(22:0/22:6(4Z,7Z,10Z,13Z,16Z,19Z)/24:1(15Z)) (PMID 12235169); TG(22:0/22:6(4Z,7Z,10Z,13Z,16Z,19Z)/18:2(9Z,12Z)) (PMID 12235169); TG(22:0/22:6(4Z,7Z,10Z,13Z,16Z,19Z)/18:3(6Z,9Z,12Z)) (PMID 12235169); TG(22:0/22:6(4Z,7Z,10Z,13Z,16Z,19Z)/20:2n6) (PMID 12235169); TG(22:0/22:6(4Z,7Z,10Z,13Z,16Z,19Z)/20:3n6) (PMID 12235169); TG(22:0/22:6(4Z,7Z,10Z,13Z,16Z,19Z)/20:4(5Z,8Z,11Z,14Z)) (PMID 12235169); TG(22:0/22:6(4Z,7Z,10Z,13Z,16Z,19Z)/22:2(13Z,16Z)) (PMID 12235169); TG(22:0/22:6(4Z,7Z,10Z,13Z,16Z,19Z)/22:4(7Z,10Z,13Z,16Z)) (PMID 12235169); TG(22:0/22:6(4Z,7Z,10Z,13Z,16Z,19Z)/22:5(4Z,7Z,10Z,13Z,16Z)) (PMID 12235169); TG(22:0/22:6(4Z,7Z,10Z,13Z,16Z,19Z)/18:3(9Z,12Z,15Z)) (PMID 12235169); TG(22:0/22:6(4Z,7Z,10Z,13Z,16Z,19Z)/18:4(6Z,9Z,12Z,15Z)) (PMID 12235169); TG(22:0/22:6(4Z,7Z,10Z,13Z,16Z,19Z)/20:4(8Z,11Z,14Z,17Z)) (PMID 12235169); TG(22:0/22:6(4Z,7Z,10Z,13Z,16Z,19Z)/20:5(5Z,8Z,11Z,14Z,17Z)) (PMID 12235169); TG(22:0/22:6(4Z,7Z,10Z,13Z,16Z,19Z)/22:5(7Z,10Z,13Z,16Z,19Z)) (PMID 12235169); TG(22:0/22:6(4Z,7Z,10Z,13Z,16Z,19Z)/22:6(4Z,7Z,10Z,13Z,16Z,19Z)) (PMID 12235169); TG(22:0/22:6(4Z,7Z,10Z,13Z,16Z,19Z)/O-18:0) (PMID 12235169); TG(22:0/O-18:0/22:0) (PMID 12235169); TG(22:0/O-18:0/24:0) (PMID 12235169); TG(22:0/O-18:0/14:1(9Z)) (PMID 12235169); TG(22:0/O-18:0/16:1(9Z)) (PMID 12235169); TG(22:0/O-18:0/18:1(11Z)) (PMID 12235169); TG(22:0/O-18:0/18:1(9Z)) (PMID 12235169); TG(22:0/O-18:0/20:1(11Z)) (PMID 12235169); TG(22:0/O-18:0/20:3(5Z,8Z,11Z)) (PMID 12235169); TG(22:0/O-18:0/22:1(13Z)) (PMID 12235169); TG(22:0/O-18:0/24:1(15Z)) (PMID 12235169); TG(22:0/O-18:0/18:2(9Z,12Z)) (PMID 12235169); TG(22:0/O-18:0/18:3(6Z,9Z,12Z)) (PMID 12235169); TG(22:0/O-18:0/20:2n6) (PMID 12235169); TG(22:0/O-18:0/20:3n6) (PMID 12235169); TG(22:0/O-18:0/20:4(5Z,8Z,11Z,14Z)) (PMID 12235169); TG(22:0/O-18:0/22:2(13Z,16Z)) (PMID 12235169); TG(22:0/O-18:0/22:4(7Z,10Z,13Z,16Z)) (PMID 12235169); TG(22:0/O-18:0/22:5(4Z,7Z,10Z,13Z,16Z)) (PMID 12235169); TG(22:0/O-18:0/18:3(9Z,12Z,15Z)) (PMID 12235169); TG(22:0/O-18:0/18:4(6Z,9Z,12Z,15Z)) (PMID 12235169); TG(22:0/O-18:0/20:4(8Z,11Z,14Z,17Z)) (PMID 12235169); TG(22:0/O-18:0/20:5(5Z,8Z,11Z,14Z,17Z)) (PMID 12235169); TG(22:0/O-18:0/22:5(7Z,10Z,13Z,16Z,19Z)) (PMID 12235169); TG(22:0/O-18:0/22:6(4Z,7Z,10Z,13Z,16Z,19Z)) (PMID 12235169); TG(24:0/14:0/24:0) (PMID 12235169); TG(24:0/14:0/14:1(9Z)) (PMID 12235169); TG(24:0/14:0/16:1(9Z)) (PMID 12235169); TG(24:0/14:0/18:1(11Z)) (PMID 12235169); TG(24:0/14:0/18:1(9Z)) (PMID 12235169); TG(24:0/14:0/20:1(11Z)) (PMID 12235169); TG(24:0/14:0/20:3(5Z,8Z,11Z)) (PMID 12235169); TG(24:0/14:0/22:1(13Z)) (PMID 12235169); TG(24:0/14:0/24:1(15Z)) (PMID 12235169); TG(24:0/14:0/18:2(9Z,12Z)) (PMID 12235169); TG(24:0/14:0/18:3(6Z,9Z,12Z)) (PMID 12235169); TG(24:0/14:0/20:2n6) (PMID 12235169); TG(24:0/14:0/20:3n6) (PMID 12235169); TG(24:0/14:0/20:4(5Z,8Z,11Z,14Z)) (PMID 12235169); TG(24:0/14:0/22:2(13Z,16Z)) (PMID 12235169); TG(24:0/14:0/22:4(7Z,10Z,13Z,16Z)) (PMID 12235169); TG(24:0/14:0/22:5(4Z,7Z,10Z,13Z,16Z)) (PMID 12235169); TG(24:0/14:0/18:3(9Z,12Z,15Z)) (PMID 12235169); TG(24:0/14:0/18:4(6Z,9Z,12Z,15Z)) (PMID 12235169); TG(24:0/14:0/20:4(8Z,11Z,14Z,17Z)) (PMID 12235169); TG(24:0/14:0/20:5(5Z,8Z,11Z,14Z,17Z)) (PMID 12235169); TG(24:0/14:0/22:5(7Z,10Z,13Z,16Z,19Z)) (PMID 12235169); TG(24:0/14:0/22:6(4Z,7Z,10Z,13Z,16Z,19Z)) (PMID 12235169); TG(24:0/14:0/O-18:0) (PMID 12235169); TG(24:0/15:0/24:0) (PMID 12235169); TG(24:0/15:0/14:1(9Z)) (PMID 12235169); TG(24:0/15:0/16:1(9Z)) (PMID 12235169); TG(24:0/15:0/18:1(11Z)) (PMID 12235169); TG(24:0/15:0/18:1(9Z)) (PMID 12235169); TG(24:0/15:0/20:1(11Z)) (PMID 12235169); TG(24:0/15:0/20:3(5Z,8Z,11Z)) (PMID 12235169); TG(24:0/15:0/22:1(13Z)) (PMID 12235169); TG(24:0/15:0/24:1(15Z)) (PMID 12235169); TG(24:0/15:0/18:2(9Z,12Z)) (PMID 12235169); TG(24:0/15:0/18:3(6Z,9Z,12Z)) (PMID 12235169); TG(24:0/15:0/20:2n6) (PMID 12235169); TG(24:0/15:0/20:3n6) (PMID 12235169); TG(24:0/15:0/20:4(5Z,8Z,11Z,14Z)) (PMID 12235169); TG(24:0/15:0/22:2(13Z,16Z)) (PMID 12235169); TG(24:0/15:0/22:4(7Z,10Z,13Z,16Z)) (PMID 12235169); TG(24:0/15:0/22:5(4Z,7Z,10Z,13Z,16Z)) (PMID 12235169); TG(24:0/15:0/18:3(9Z,12Z,15Z)) (PMID 12235169); TG(24:0/15:0/18:4(6Z,9Z,12Z,15Z)) (PMID 12235169); TG(24:0/15:0/20:4(8Z,11Z,14Z,17Z)) (PMID 12235169); TG(24:0/15:0/20:5(5Z,8Z,11Z,14Z,17Z)) (PMID 12235169); TG(24:0/15:0/22:5(7Z,10Z,13Z,16Z,19Z)) (PMID 12235169); TG(24:0/15:0/22:6(4Z,7Z,10Z,13Z,16Z,19Z)) (PMID 12235169); TG(24:0/15:0/O-18:0) (PMID 12235169); TG(24:0/16:0/24:0) (PMID 12235169); TG(24:0/16:0/14:1(9Z)) (PMID 12235169); TG(24:0/16:0/16:1(9Z)) (PMID 12235169); TG(24:0/16:0/18:1(11Z)) (PMID 12235169); TG(24:0/16:0/18:1(9Z)) (PMID 12235169); TG(24:0/16:0/20:1(11Z)) (PMID 12235169); TG(24:0/16:0/20:3(5Z,8Z,11Z)) (PMID 12235169); TG(24:0/16:0/22:1(13Z)) (PMID 12235169); TG(24:0/16:0/24:1(15Z)) (PMID 12235169); TG(24:0/16:0/18:2(9Z,12Z)) (PMID 12235169); TG(24:0/16:0/18:3(6Z,9Z,12Z)) (PMID 12235169); TG(24:0/16:0/20:2n6) (PMID 12235169); TG(24:0/16:0/20:3n6) (PMID 12235169); TG(24:0/16:0/20:4(5Z,8Z,11Z,14Z)) (PMID 12235169); TG(24:0/16:0/22:2(13Z,16Z)) (PMID 12235169); TG(24:0/16:0/22:4(7Z,10Z,13Z,16Z)) (PMID 12235169); TG(24:0/16:0/22:5(4Z,7Z,10Z,13Z,16Z)) (PMID 12235169); TG(24:0/16:0/18:3(9Z,12Z,15Z)) (PMID 12235169); TG(24:0/16:0/18:4(6Z,9Z,12Z,15Z)) (PMID 12235169); TG(24:0/16:0/20:4(8Z,11Z,14Z,17Z)) (PMID 12235169); TG(24:0/16:0/20:5(5Z,8Z,11Z,14Z,17Z)) (PMID 12235169); TG(24:0/16:0/22:5(7Z,10Z,13Z,16Z,19Z)) (PMID 12235169); TG(24:0/16:0/22:6(4Z,7Z,10Z,13Z,16Z,19Z)) (PMID 12235169); TG(24:0/16:0/O-18:0) (PMID 12235169); TG(24:0/18:0/24:0) (PMID 12235169); TG(24:0/18:0/14:1(9Z)) (PMID 12235169); TG(24:0/18:0/16:1(9Z)) (PMID 12235169); TG(24:0/18:0/18:1(11Z)) (PMID 12235169); TG(24:0/18:0/18:1(9Z)) (PMID 12235169); TG(24:0/18:0/20:1(11Z)) (PMID 12235169); TG(24:0/18:0/20:3(5Z,8Z,11Z)) (PMID 12235169); TG(24:0/18:0/22:1(13Z)) (PMID 12235169); TG(24:0/18:0/24:1(15Z)) (PMID 12235169); TG(24:0/18:0/18:2(9Z,12Z)) (PMID 12235169); TG(24:0/18:0/18:3(6Z,9Z,12Z)) (PMID 12235169); TG(24:0/18:0/20:2n6) (PMID 12235169); TG(24:0/18:0/20:3n6) (PMID 12235169); TG(24:0/18:0/20:4(5Z,8Z,11Z,14Z)) (PMID 12235169); TG(24:0/18:0/22:2(13Z,16Z)) (PMID 12235169); TG(24:0/18:0/22:4(7Z,10Z,13Z,16Z)) (PMID 12235169); TG(24:0/18:0/22:5(4Z,7Z,10Z,13Z,16Z)) (PMID 12235169); TG(24:0/18:0/18:3(9Z,12Z,15Z)) (PMID 12235169); TG(24:0/18:0/18:4(6Z,9Z,12Z,15Z)) (PMID 12235169); TG(24:0/18:0/20:4(8Z,11Z,14Z,17Z)) (PMID 12235169); TG(24:0/18:0/20:5(5Z,8Z,11Z,14Z,17Z)) (PMID 12235169); TG(24:0/18:0/22:5(7Z,10Z,13Z,16Z,19Z)) (PMID 12235169); TG(24:0/18:0/22:6(4Z,7Z,10Z,13Z,16Z,19Z)) (PMID 12235169); TG(24:0/18:0/O-18:0) (PMID 12235169); TG(24:0/20:0/24:0) (PMID 12235169); TG(24:0/20:0/14:1(9Z)) (PMID 12235169); TG(24:0/20:0/16:1(9Z)) (PMID 12235169); TG(24:0/20:0/18:1(11Z)) (PMID 12235169); TG(24:0/20:0/18:1(9Z)) (PMID 12235169); TG(24:0/20:0/20:1(11Z)) (PMID 12235169); TG(24:0/20:0/20:3(5Z,8Z,11Z)) (PMID 12235169); TG(24:0/20:0/22:1(13Z)) (PMID 12235169); TG(24:0/20:0/24:1(15Z)) (PMID 12235169); TG(24:0/20:0/18:2(9Z,12Z)) (PMID 12235169); TG(24:0/20:0/18:3(6Z,9Z,12Z)) (PMID 12235169); TG(24:0/20:0/20:2n6) (PMID 12235169); TG(24:0/20:0/20:3n6) (PMID 12235169); TG(24:0/20:0/20:4(5Z,8Z,11Z,14Z)) (PMID 12235169); TG(24:0/20:0/22:2(13Z,16Z)) (PMID 12235169); TG(24:0/20:0/22:4(7Z,10Z,13Z,16Z)) (PMID 12235169); TG(24:0/20:0/22:5(4Z,7Z,10Z,13Z,16Z)) (PMID 12235169); TG(24:0/20:0/18:3(9Z,12Z,15Z)) (PMID 12235169); TG(24:0/20:0/18:4(6Z,9Z,12Z,15Z)) (PMID 12235169); TG(24:0/20:0/20:4(8Z,11Z,14Z,17Z)) (PMID 12235169); TG(24:0/20:0/20:5(5Z,8Z,11Z,14Z,17Z)) (PMID 12235169); TG(24:0/20:0/22:5(7Z,10Z,13Z,16Z,19Z)) (PMID 12235169); TG(24:0/20:0/22:6(4Z,7Z,10Z,13Z,16Z,19Z)) (PMID 12235169); TG(24:0/20:0/O-18:0) (PMID 12235169); TG(24:0/22:0/24:0) (PMID 12235169); TG(24:0/22:0/14:1(9Z)) (PMID 12235169); TG(24:0/22:0/16:1(9Z)) (PMID 12235169); TG(24:0/22:0/18:1(11Z)) (PMID 12235169); TG(24:0/22:0/18:1(9Z)) (PMID 12235169); TG(24:0/22:0/20:1(11Z)) (PMID 12235169); TG(24:0/22:0/20:3(5Z,8Z,11Z)) (PMID 12235169); TG(24:0/22:0/22:1(13Z)) (PMID 12235169); TG(24:0/22:0/24:1(15Z)) (PMID 12235169); TG(24:0/22:0/18:2(9Z,12Z)) (PMID 12235169); TG(24:0/22:0/18:3(6Z,9Z,12Z)) (PMID 12235169); TG(24:0/22:0/20:2n6) (PMID 12235169); TG(24:0/22:0/20:3n6) (PMID 12235169); TG(24:0/22:0/20:4(5Z,8Z,11Z,14Z)) (PMID 12235169); TG(24:0/22:0/22:2(13Z,16Z)) (PMID 12235169); TG(24:0/22:0/22:4(7Z,10Z,13Z,16Z)) (PMID 12235169); TG(24:0/22:0/22:5(4Z,7Z,10Z,13Z,16Z)) (PMID 12235169); TG(24:0/22:0/18:3(9Z,12Z,15Z)) (PMID 12235169); TG(24:0/22:0/18:4(6Z,9Z,12Z,15Z)) (PMID 12235169); TG(24:0/22:0/20:4(8Z,11Z,14Z,17Z)) (PMID 12235169); TG(24:0/22:0/20:5(5Z,8Z,11Z,14Z,17Z)) (PMID 12235169); TG(24:0/22:0/22:5(7Z,10Z,13Z,16Z,19Z)) (PMID 12235169); TG(24:0/22:0/22:6(4Z,7Z,10Z,13Z,16Z,19Z)) (PMID 12235169); TG(24:0/22:0/O-18:0) (PMID 12235169); TG(24:0/24:0/24:0) (PMID 12235169); TG(24:0/24:0/14:1(9Z)) (PMID 12235169); TG(24:0/24:0/16:1(9Z)) (PMID 12235169); TG(24:0/24:0/18:1(11Z)) (PMID 12235169); TG(24:0/24:0/18:1(9Z)) (PMID 12235169); TG(24:0/24:0/20:1(11Z)) (PMID 12235169); TG(24:0/24:0/20:3(5Z,8Z,11Z)) (PMID 12235169); TG(24:0/24:0/22:1(13Z)) (PMID 12235169); TG(24:0/24:0/24:1(15Z)) (PMID 12235169); TG(24:0/24:0/18:2(9Z,12Z)) (PMID 12235169); TG(24:0/24:0/18:3(6Z,9Z,12Z)) (PMID 12235169); TG(24:0/24:0/20:2n6) (PMID 12235169); TG(24:0/24:0/20:3n6) (PMID 12235169); TG(24:0/24:0/20:4(5Z,8Z,11Z,14Z)) (PMID 12235169); TG(24:0/24:0/22:2(13Z,16Z)) (PMID 12235169); TG(24:0/24:0/22:4(7Z,10Z,13Z,16Z)) (PMID 12235169); TG(24:0/24:0/22:5(4Z,7Z,10Z,13Z,16Z)) (PMID 12235169); TG(24:0/24:0/18:3(9Z,12Z,15Z)) (PMID 12235169); TG(24:0/24:0/18:4(6Z,9Z,12Z,15Z)) (PMID 12235169); TG(24:0/24:0/20:4(8Z,11Z,14Z,17Z)) (PMID 12235169); TG(24:0/24:0/20:5(5Z,8Z,11Z,14Z,17Z)) (PMID 12235169); TG(24:0/24:0/22:5(7Z,10Z,13Z,16Z,19Z)) (PMID 12235169); TG(24:0/24:0/22:6(4Z,7Z,10Z,13Z,16Z,19Z)) (PMID 12235169); TG(24:0/24:0/O-18:0) (PMID 12235169); TG(24:0/14:1(9Z)/24:0) (PMID 12235169); TG(24:0/14:1(9Z)/14:1(9Z)) (PMID 12235169); TG(24:0/14:1(9Z)/16:1(9Z)) (PMID 12235169); TG(24:0/14:1(9Z)/18:1(11Z)) (PMID 12235169); TG(24:0/14:1(9Z)/18:1(9Z)) (PMID 12235169); TG(24:0/14:1(9Z)/20:1(11Z)) (PMID 12235169); TG(24:0/14:1(9Z)/20:3(5Z,8Z,11Z)) (PMID 12235169); TG(24:0/14:1(9Z)/22:1(13Z)) (PMID 12235169); TG(24:0/14:1(9Z)/24:1(15Z)) (PMID 12235169); TG(24:0/14:1(9Z)/18:2(9Z,12Z)) (PMID 12235169); TG(24:0/14:1(9Z)/18:3(6Z,9Z,12Z)) (PMID 12235169); TG(24:0/14:1(9Z)/20:2n6) (PMID 12235169); TG(24:0/14:1(9Z)/20:3n6) (PMID 12235169); TG(24:0/14:1(9Z)/20:4(5Z,8Z,11Z,14Z)) (PMID 12235169); TG(24:0/14:1(9Z)/22:2(13Z,16Z)) (PMID 12235169); TG(24:0/14:1(9Z)/22:4(7Z,10Z,13Z,16Z)) (PMID 12235169); TG(24:0/14:1(9Z)/22:5(4Z,7Z,10Z,13Z,16Z)) (PMID 12235169); TG(24:0/14:1(9Z)/18:3(9Z,12Z,15Z)) (PMID 12235169); TG(24:0/14:1(9Z)/18:4(6Z,9Z,12Z,15Z)) (PMID 12235169); TG(24:0/14:1(9Z)/20:4(8Z,11Z,14Z,17Z)) (PMID 12235169); TG(24:0/14:1(9Z)/20:5(5Z,8Z,11Z,14Z,17Z)) (PMID 12235169); TG(24:0/14:1(9Z)/22:5(7Z,10Z,13Z,16Z,19Z)) (PMID 12235169); TG(24:0/14:1(9Z)/22:6(4Z,7Z,10Z,13Z,16Z,19Z)) (PMID 12235169); TG(24:0/14:1(9Z)/O-18:0) (PMID 12235169); TG(24:0/16:1(9Z)/24:0) (PMID 12235169); TG(24:0/16:1(9Z)/14:1(9Z)) (PMID 12235169); TG(24:0/16:1(9Z)/16:1(9Z)) (PMID 12235169); TG(24:0/16:1(9Z)/18:1(11Z)) (PMID 12235169); TG(24:0/16:1(9Z)/18:1(9Z)) (PMID 12235169); TG(24:0/16:1(9Z)/20:1(11Z)) (PMID 12235169); TG(24:0/16:1(9Z)/20:3(5Z,8Z,11Z)) (PMID 12235169); TG(24:0/16:1(9Z)/22:1(13Z)) (PMID 12235169); TG(24:0/16:1(9Z)/24:1(15Z)) (PMID 12235169); TG(24:0/16:1(9Z)/18:2(9Z,12Z)) (PMID 12235169); TG(24:0/16:1(9Z)/18:3(6Z,9Z,12Z)) (PMID 12235169); TG(24:0/16:1(9Z)/20:2n6) (PMID 12235169); TG(24:0/16:1(9Z)/20:3n6) (PMID 12235169); TG(24:0/16:1(9Z)/20:4(5Z,8Z,11Z,14Z)) (PMID 12235169); TG(24:0/16:1(9Z)/22:2(13Z,16Z)) (PMID 12235169); TG(24:0/16:1(9Z)/22:4(7Z,10Z,13Z,16Z)) (PMID 12235169); TG(24:0/16:1(9Z)/22:5(4Z,7Z,10Z,13Z,16Z)) (PMID 12235169); TG(24:0/16:1(9Z)/18:3(9Z,12Z,15Z)) (PMID 12235169); TG(24:0/16:1(9Z)/18:4(6Z,9Z,12Z,15Z)) (PMID 12235169); TG(24:0/16:1(9Z)/20:4(8Z,11Z,14Z,17Z)) (PMID 12235169); TG(24:0/16:1(9Z)/20:5(5Z,8Z,11Z,14Z,17Z)) (PMID 12235169); TG(24:0/16:1(9Z)/22:5(7Z,10Z,13Z,16Z,19Z)) (PMID 12235169); TG(24:0/16:1(9Z)/22:6(4Z,7Z,10Z,13Z,16Z,19Z)) (PMID 12235169); TG(24:0/16:1(9Z)/O-18:0) (PMID 12235169); TG(24:0/18:1(11Z)/24:0) (PMID 12235169); TG(24:0/18:1(11Z)/14:1(9Z)) (PMID 12235169); TG(24:0/18:1(11Z)/16:1(9Z)) (PMID 12235169); TG(24:0/18:1(11Z)/18:1(11Z)) (PMID 12235169); TG(24:0/18:1(11Z)/18:1(9Z)) (PMID 12235169); TG(24:0/18:1(11Z)/20:1(11Z)) (PMID 12235169); TG(24:0/18:1(11Z)/20:3(5Z,8Z,11Z)) (PMID 12235169); TG(24:0/18:1(11Z)/22:1(13Z)) (PMID 12235169); TG(24:0/18:1(11Z)/24:1(15Z)) (PMID 12235169); TG(24:0/18:1(11Z)/18:2(9Z,12Z)) (PMID 12235169); TG(24:0/18:1(11Z)/18:3(6Z,9Z,12Z)) (PMID 12235169); TG(24:0/18:1(11Z)/20:2n6) (PMID 12235169); TG(24:0/18:1(11Z)/20:3n6) (PMID 12235169); TG(24:0/18:1(11Z)/20:4(5Z,8Z,11Z,14Z)) (PMID 12235169); TG(24:0/18:1(11Z)/22:2(13Z,16Z)) (PMID 12235169); TG(24:0/18:1(11Z)/22:4(7Z,10Z,13Z,16Z)) (PMID 12235169); TG(24:0/18:1(11Z)/22:5(4Z,7Z,10Z,13Z,16Z)) (PMID 12235169); TG(24:0/18:1(11Z)/18:3(9Z,12Z,15Z)) (PMID 12235169); TG(24:0/18:1(11Z)/18:4(6Z,9Z,12Z,15Z)) (PMID 12235169); TG(24:0/18:1(11Z)/20:4(8Z,11Z,14Z,17Z)) (PMID 12235169); TG(24:0/18:1(11Z)/20:5(5Z,8Z,11Z,14Z,17Z)) (PMID 12235169); TG(24:0/18:1(11Z)/22:5(7Z,10Z,13Z,16Z,19Z)) (PMID 12235169); TG(24:0/18:1(11Z)/22:6(4Z,7Z,10Z,13Z,16Z,19Z)) (PMID 12235169); TG(24:0/18:1(11Z)/O-18:0) (PMID 12235169); TG(24:0/18:1(9Z)/24:0) (PMID 12235169); TG(24:0/18:1(9Z)/14:1(9Z)) (PMID 12235169); TG(24:0/18:1(9Z)/16:1(9Z)) (PMID 12235169); TG(24:0/18:1(9Z)/18:1(11Z)) (PMID 12235169); TG(24:0/18:1(9Z)/18:1(9Z)) (PMID 12235169); TG(24:0/18:1(9Z)/20:1(11Z)) (PMID 12235169); TG(24:0/18:1(9Z)/20:3(5Z,8Z,11Z)) (PMID 12235169); TG(24:0/18:1(9Z)/22:1(13Z)) (PMID 12235169); TG(24:0/18:1(9Z)/24:1(15Z)) (PMID 12235169); TG(24:0/18:1(9Z)/18:2(9Z,12Z)) (PMID 12235169); TG(24:0/18:1(9Z)/18:3(6Z,9Z,12Z)) (PMID 12235169); TG(24:0/18:1(9Z)/20:2n6) (PMID 12235169); TG(24:0/18:1(9Z)/20:3n6) (PMID 12235169); TG(24:0/18:1(9Z)/20:4(5Z,8Z,11Z,14Z)) (PMID 12235169); TG(24:0/18:1(9Z)/22:2(13Z,16Z)) (PMID 12235169); TG(24:0/18:1(9Z)/22:4(7Z,10Z,13Z,16Z)) (PMID 12235169); TG(24:0/18:1(9Z)/22:5(4Z,7Z,10Z,13Z,16Z)) (PMID 12235169); TG(24:0/18:1(9Z)/18:3(9Z,12Z,15Z)) (PMID 12235169); TG(24:0/18:1(9Z)/18:4(6Z,9Z,12Z,15Z)) (PMID 12235169); TG(24:0/18:1(9Z)/20:4(8Z,11Z,14Z,17Z)) (PMID 12235169); TG(24:0/18:1(9Z)/20:5(5Z,8Z,11Z,14Z,17Z)) (PMID 12235169); TG(24:0/18:1(9Z)/22:5(7Z,10Z,13Z,16Z,19Z)) (PMID 12235169); TG(24:0/18:1(9Z)/22:6(4Z,7Z,10Z,13Z,16Z,19Z)) (PMID 12235169); TG(24:0/18:1(9Z)/O-18:0) (PMID 12235169); TG(24:0/20:1(11Z)/24:0) (PMID 12235169)

Protein: Long-chain fatty acid transport protein 1 (gene SLC27A1, UniProt Q6PCB7, HMDBP03176, locus 19p13.11); also called FATP-1, Fatty acid transport protein 1, Solute carrier family 27 member 1 (part 12 of 38)